One subsystem of SRR9206302.asm1 (Gibbons-Lab/2021_microbiome_course_data), a genome-scale metabolic model of an organism or community that the file does not name: 17 reactions and 12 genes.
The model file names no subsystems; reactions are grouped by the subsystem or pathway that their identifiers have in BiGG, VMH, KEGG or MetaCyc, so a group may be only a fragment of its pathway.

reaction | equation | compartment | EC | gene rule | PMID
AAAN | Acetaldehyde + Acetyl-CoA + H+ + Nicotinamide adenine dinucleotide - reduced <=> S-acetoin + Coenzyme A + Nicotinamide adenine dinucleotide | cytosol | - | k141_4_1 | -
Alcohol dehydrogenase (butanol) NADP depnedent | Butanol + Nicotinamide adenine dinucleotide phosphate => Butanal + H+ + Nicotinamide adenine dinucleotide phosphate - reduced | cytosol | 1.1.1.-, 1.1.1.1, 1.1.1.188, 1.1.1.2, 1.1.1.21 | k141_8_27 | -
Butanol synthase | Butanal + H+ + Nicotinamide adenine dinucleotide - reduced <=> 1-Butanol + Nicotinamide adenine dinucleotide | cytosol | 1.1.1.- | k141_21_151 or k141_21_31 or k141_8_27 or k141_9_7 | -
Butanol synthase (NADPH) | Butanal + H+ + Nicotinamide adenine dinucleotide phosphate - reduced => 1-Butanol + Nicotinamide adenine dinucleotide phosphate | cytosol | 1.1.1.-, 1.1.1.1, 1.1.1.188, 1.1.1.2, 1.1.1.21 | k141_8_27 or k141_9_7 | -
3-HYDROXYBUTYRATE-DEHYDROGENASE-RXN | (R)-3-Hydroxybutanoate + Nicotinamide adenine dinucleotide <=> Acetoacetate + H+ + Nicotinamide adenine dinucleotide - reduced | cytosol | 1.1.1.30 | k141_21_31 or k141_53_64 | -
Butyrate kinase | ATP + Butyrate (n-C4:0) <=> ADP + Butanoyl phosphate | cytosol | 2.7.2.7 | k141_23_59 | -
Phosphate butyryltransferase | Butanoyl-CoA + Phosphate <=> Butanoyl phosphate + Coenzyme A | cytosol | 2.3.1.19 | k141_23_60 | -
HCO3 equilibration reaction | CO2 + H2O <=> H+ + Bicarbonate | cytosol | 4.2.1.1 | k141_17_62 (can also be spontaneous) | -
SSAH | 2 H+ + Nicotinamide adenine dinucleotide - reduced + Succinic semialdehyde <=> 4-hydroxybutyrate + Nicotinamide adenine dinucleotide | cytosol | - | - | -
A4HBCT | Acetyl-CoA + 4-hydroxybutyrate => 4-Hydroxybutanoyl-CoA + Acetate + H+ | cytosol | - | k141_55_4 | -
4-hydroxybutanoyl-CoA dehydratase | 4-Hydroxybutanoyl-CoA => H2O + Vinylacetyl-CoA | cytosol | - | - | -
T2ECR | Crotonoyl-CoA + H+ + Nicotinamide adenine dinucleotide phosphate - reduced => Butanoyl-CoA + Nicotinamide adenine dinucleotide phosphate | cytosol | - | k141_21_114 | -
BNOCA | Butanoyl-CoA + H+ + Nicotinamide adenine dinucleotide phosphate - reduced => Butanal + Coenzyme A + Nicotinamide adenine dinucleotide phosphate | cytosol | - | k141_8_27 or k141_9_7 | -
Butyryl-coA reductase (NADH) | Butanoyl-CoA + H+ + Nicotinamide adenine dinucleotide - reduced => Butanal + Coenzyme A + Nicotinamide adenine dinucleotide | cytosol | 1.2.1.10, 1.2.1.57, 1.2.1.87 | k141_8_27 or k141_9_7 | -
Acetoin dehydrogenase | R Acetoin + Nicotinamide adenine dinucleotide => Diacetyl + H+ + Nicotinamide adenine dinucleotide - reduced | cytosol | 1.1.1.303 | - | -
ACTD_1 | Diacetyl + Nicotinamide adenine dinucleotide - reduced + H+ => R Acetoin + Nicotinamide adenine dinucleotide | cytosol | - | k141_47_57 | -
SAOR | Diacetyl + Nicotinamide adenine dinucleotide - reduced + H+ => S-acetoin + Nicotinamide adenine dinucleotide | cytosol | - | k141_47_57 | -

Genes: k141_55_4, k141_4_1, k141_47_57, k141_8_27, k141_21_31, k141_53_64, k141_9_7, k141_21_151, k141_23_59, k141_17_62, k141_23_60, k141_21_114

Subsystem: Butanoate metabolism